Phospholipid Biosynthesis CL(15:0/15:1(9Z)/15:1(9Z)/27:0) (PW760870)

Organism: Escherichia coli
Category: Metabolic

Summary
Phospholipids are membrane components in E. coli. The major phospholipids of E. coli are phosphatidylethanolamine, phosphatidylglycerol and cardiolipin. All phospholipids contain sn-glycerol-3-phosphate esterified with fatty acids at the sn-1 and sn-2 positions. The reaction starts from a glycerone phosphate (dihydroxyacetone phosphate) produced in glycolysis. The glycerone phosphate is transformed to a sn-glycerol 3-phosphate (glycerol 3 phosphate) by NADPH driven glycerol-3-phosphate dehydrogenase. Sn-glycerol 3-phosphate is transformed to a 1-acyl-sn-glycerol 3-phosphate(1-oleyl-2-lyso-phosphatidate , 1-palmitoylglycerol 3-phosphate , 1-stearoyl-sn-glycerol 3-phosphate). This can be achieve by a sn-glycerol-3-phosphate 1-0-acyltransferase that interacts either with a long-chain acyl-CoA or with an acyl-[acp]. The 1-acyl-sn-glycerol 3-phosphate is transformed into a 1,2-diacyl-sn-glycerol 3-phosphate through a 1-acylglycerol-3-phosphate O-acyltransferase. This compound is then converted into a CPD-diacylglycerol through a CTP (phosphatidate cytididyltransferase. CPD-diacylglycerol can be transformed either to a L-1-phosphatidylserine or a L-1-phosphatidylglycerol-phosphate through a phosphatidylserine synthase or a phosphatidylglycerophosphate synthase respectively. The L-1-phosphatidylserine transforms into L-1-phosphatidylethanolamine through a phosphatidylserine decarboxylase, o the other hand L-1-phosphatidylglycerol-phosphate gets transformed into a L-1-phosphatidyl-glycerol through a phosphatidylglycerophosphatase. These 2 products combines produce a cardiolipin and a ethanolamine. The L-1 phosphatidyl-glycerol can also interact with cardiolipin synthase resulting in a glycerol and a cardiolipin.

References
PMID 26443744